One subsystem of Path2Models BMID000000142668, a genome-scale metabolic model of Campylobacter jejuni subsp. jejuni (strain S3): 14 reactions and 10 genes.
The model assigns no subsystems; reactions are grouped by the KEGG pathway of their KEGG reaction, so a group may be only a fragment of its pathway. Arrows are two-way because the pipeline did not curate directions.

1. UDP-N-acetylmuramoyl-L-alanyl-D-glutamyl-meso-2,6-diaminoheptanedioate:D-alanyl-D-alanine ligase(ADP-forming), EC 6.3.2.10, 6.3.2.15
   H(+) + UDP-N-acetylmuramoyl-L-alanyl-D-glutamyl-6-carboxy-L-lysyl-D-alanyl-D-alanine + ADP + phosphate ⇌ UDP-N-acetylmuramoyl-L-alanyl-D-gamma-glutamyl-meso-2,6-diaminoheptanedioate(4-) + ATP + D-alanyl-D-alanine  (intracellular)
   Genes: CJS3_0843
   KEGG R04617

2. D-alanine:D-alanine ligase (ADP-forming), EC 6.3.2.4
   H(+) + D-alanyl-D-alanine + ADP + phosphate ⇌ 2 D-alanine zwitterion + ATP  (intracellular)
   Genes: CJS3_0846
   KEGG R01150

3. UDP-N-acetylmuramoyl-L-alanyl-D-glutamyl-L-lysine:alanyl-D-alanine ligase (ADP-forming), EC 6.3.2.10
   H(+) + ADP + UDP-N-acetyl-alpha-D-muramoyl-L-alanyl-gamma-D-glutamyl-L-lysyl-D-alanyl-D-alanine + phosphate ⇌ ATP + D-alanyl-D-alanine + UDP-N-acetylmuramoyl-L-alanyl-D-gamma-glutamyl-L-lysine(3-)  (intracellular)
   Genes: CJS3_0843
   KEGG R04573

4. UDP-N-acetylmuramoyl-L-alanyl-D-glutamate:(L)-meso-2,6-diaminoheptanedioate gamma-ligase (ADP-forming), EC 6.3.2.13
   H(+) + UDP-N-acetylmuramoyl-L-alanyl-D-gamma-glutamyl-meso-2,6-diaminoheptanedioate(4-) + ADP + phosphate ⇌ ATP + meso-2,6-diaminopimelic acid dizwitterion + UDP-N-acetylmuramoyl-L-alanyl-D-glutamate(4-)  (intracellular)
   Genes: CJS3_1723
   KEGG R02788

5. UDP-N-acetylmuramoyl-L-alanine:D-glutamate ligase(ADP-forming), EC 6.3.2.9
   H(+) + ADP + phosphate + UDP-N-acetylmuramoyl-L-alanyl-D-glutamate(4-) ⇌ UDP-N-acetylmuramoyl-L-alaninate(3-) + ATP + D-glutamate  (intracellular)
   Genes: CJS3_0421
   KEGG R02783

6. UDP-N-acetylmuramate:L-alanine ligase (ADP-forming), EC 6.3.2.8
   H(+) + UDP-N-acetylmuramoyl-L-alaninate(3-) + ADP + phosphate ⇌ ATP + L-alanine zwitterion + UDP-N-acetyl-alpha-D-muramate  (intracellular)
   Genes: CJS3_1103
   KEGG R03193

7. UDP-N-acetylmuramate:NADP+ oxidoreductase, EC 1.1.1.158
   H(+) + NADH(2-) + UDP-N-acetyl-3-O-(1-carboxylatovinyl)-alpha-D-glucosamine ⇌ UDP-N-acetyl-alpha-D-muramate + NAD(+)  (intracellular)
   Genes: CJS3_1758
   KEGG R03191

8. UDP-N-acetylmuramate:NADP+ oxidoreductase, EC 1.1.1.158
   H(+) + UDP-N-acetyl-3-O-(1-carboxylatovinyl)-alpha-D-glucosamine + NADPH ⇌ NADP(+) + UDP-N-acetyl-alpha-D-muramate  (intracellular)
   Genes: CJS3_1758
   KEGG R03192

9. undecaprenyl-diphosphate phosphohydrolase, EC 3.6.1.27
   H2O + Undecaprenyl diphosphate ⇌ H(+) + ditrans,octacis-undecaprenyl phosphate + phosphate  (intracellular)
   Genes: CJS3_0201
   KEGG R05627

10. UDPMurAc(oyl-L-Ala-D-gamma-Glu-L-Lys-D-Ala-D-Ala):undecaprenyl-phosphate phospho-N-acetylmuramoyl-pentapeptide-transferase, EC 2.7.8.13
   undecaprenyldiphosphonato-N-acetylmuramoyl-L-alanyl-D-gamma-glutamyl-L-lysyl-D-alanyl-D-alanine + UMP(2-) ⇌ UDP-N-acetyl-alpha-D-muramoyl-L-alanyl-gamma-D-glutamyl-L-lysyl-D-alanyl-D-alanine + ditrans,octacis-undecaprenyl phosphate  (intracellular)
   Genes: CJS3_0422
   KEGG R05629

11. UDP-N-acetylmuramoyl-L-alanyl-gamma-D-glutamyl-meso-2,6-diaminopimeloyl-D-alanyl-D-alanine:undecaprenyl-phosphate phospho-N-acetylmuramoyl-pentapeptide-transferase, EC 2.7.8.13
   UDP-N-acetylmuramoyl-L-alanyl-D-glutamyl-6-carboxy-L-lysyl-D-alanyl-D-alanine + ditrans,octacis-undecaprenyl phosphate ⇌ N-acetylmuramoyl-L-alanyl-D-glutamyl-meso-2,6-diaminopimelyl-D-alanyl-D-alanine-diphosphoundecaprenol + UMP(2-)  (intracellular)
   Genes: CJS3_0422
   KEGG R05630

12. UDP-N-acetyl-D-glucosamine:undecaprenyl-diphospho-N-acetylmuramoyl-L-alanyl-gamma-D-glutamyl-meso-2,6-diaminopimeloyl-D-alanyl-D-alanine 4-beta-N-acetylglucosaminlytransferase, EC 2.4.1.227
   H(+) + N-acetylmuramoyl-L-alanyl-D-glutamyl-meso-2,6-diaminopimelyl-D-alanyl-D-alanine-diphosphoundecaprenyl-N-acetylglucosamine + UDP ⇌ N-acetylmuramoyl-L-alanyl-D-glutamyl-meso-2,6-diaminopimelyl-D-alanyl-D-alanine-diphosphoundecaprenol + UDP-N-acetyl-alpha-D-glucosamine(2-)  (intracellular)
   Genes: CJS3_1088
   KEGG R05032, R06174

13. Phosphoenolpyruvate:UDP-N-acetyl-D-glucosamine 1-carboxyvinyl-transferase, EC 2.5.1.7
   UDP-N-acetyl-alpha-D-glucosamine(2-) + phosphoenolpyruvate ⇌ UDP-N-acetyl-3-O-(1-carboxylatovinyl)-alpha-D-glucosamine + phosphate  (intracellular)
   Genes: CJS3_0902
   KEGG R00660

14. UDP-N-acetyl-D-glucosamine:N-acetyl-alpha-D-muramyl(oyl-L-Ala-gamma-D-Glu-L-Lys-D-Ala-D-Ala)-diphosphoundecaprenol 4-beta-N-acetylglucosaminlytransferase, EC 2.4.1.227
   H(+) + undecaprenyldiphosphonato-N-acetyl-(N-acetylglucosaminyl)muramoyl-L-alanyl-gamma-D-glutamyl-L-lysyl-D-alanyl-D-alanine + UDP ⇌ undecaprenyldiphosphonato-N-acetylmuramoyl-L-alanyl-D-gamma-glutamyl-L-lysyl-D-alanyl-D-alanine + UDP-N-acetyl-alpha-D-glucosamine(2-)  (intracellular)
   Genes: CJS3_1088
   KEGG R05662, R06173

Genes: CJS3_0843, CJS3_1723, CJS3_1103, CJS3_0421, CJS3_0846, CJS3_0902, CJS3_1758, CJS3_0201, CJS3_1088, CJS3_0422

Subsystem: Peptidoglycan biosynthesis